One subsystem of AGORA2 Enterobacter hormaechei FDAARGOS 68, a genome-scale metabolic model of Enterobacter hormaechei FDAARGOS 68, version 2.01: 3 reactions and 2 genes.

- 6,7-dihydrobiopterin + H+ + NADH → NAD+ + 5,6,7,8-tetrahydrobiopterin in the cytosol. 6, 7-Dihydropteridine Reductase (EC 1.5.1.34), encoded by Enterobacter_hormaechei_FDAARGOS_68__.RAST.CDS.3001.
- GTP + H2O → 7,8-dihydroneopterin 3-triphosphate(4-) + Formate + H+ in the cytosol. GTP Cyclohydrolase I (EC 3.5.4.16), encoded by Enterobacter_hormaechei_FDAARGOS_68__.RAST.CDS.1285.
- 6,7-dihydrobiopterin + H+ + NADPH → NADP+ + 5,6,7,8-tetrahydrobiopterin in the cytosol. NADPH:6, 7-Dihydropteridine Oxidoreductase Ec:1.5.1.34, encoded by Enterobacter_hormaechei_FDAARGOS_68__.RAST.CDS.3001.

Subsystem: Tetrahydrobiopterin metabolism